L-tryptophan degradation V (side chain pathway) in an organism or community that the file does not name
Subsystem of protein (wtscott31/megasphaera-mjr8396c-gem), a genome-scale metabolic model of an organism or community that the file does not name. It holds 23 reactions and 5 genes.

reaction | equation | compartment | EC | gene rule | PMID
Ethanol:NAD+ oxidoreductase | NAD + Ethanol <-> H+ + NADH + Acetaldehyde | cytosol | 1.1.1.1 | WP_003808254.1 or WP_038444075.1 | -
Acetaldehyde:NAD+ oxidoreductase | H2O + NAD + Acetaldehyde -> 2 H+ + NADH + Acetate | cytosol | 1.2.1.3 | WP_038444075.1 | -
3-aminopropanal:NAD+ oxidoreductase | 2 H+ + NADH + beta-Alanine <-> H2O + NAD + 3-Aminopropanal | cytosol | 1.2.1.3 | WP_038444075.1 | -
Glycerol:NAD+ oxidoreductase | NAD + Glycerol <-> H+ + NADH + D-Glyceraldehyde | cytosol | 1.1.1.1 | WP_003808254.1 or WP_034984259.1 or WP_038444075.1 or WP_038445184.1 or WP_038445431.1 | -
Retinol:NAD+ oxidoreductase | NAD + Retinol <-> H+ + NADH + Retinal | cytosol | 1.1.1.1 | WP_003808254.1 or WP_038444075.1 | -
(R)-Mevalonate:NAD+ oxidoreductase | NADH + Mevaldate -> NAD + Mevalonic acid | cytosol | 1.1.1.1 | WP_003808254.1 or WP_038444075.1 | -
Propane-1,3-diol:NAD+ 1-oxidoreductase | H+ + NADH + Propanal <-> NAD + Optal | cytosol | 1.1.1.1 | WP_003808254.1 or WP_038444075.1 | -
Phenylethylalcohol:NAD+ oxidoreductase | NAD + 2-phenylethanol <-> H+ + NADH + alpha-Tolualdehyde | cytosol | 1.1.1.1 | WP_003808254.1 or WP_038444075.1 | -
3,4-Dihydroxyphenylacetaldehyde:NAD+ oxidoreductase | H2O + NAD + Protocatechuatealdehyde <-> 2 H+ + NADH + Homoprotocatechuate | cytosol | 1.2.1.3 | WP_038444075.1 | -
4-Hydroxyphenylethanol:NAD+ oxidoreductase | NAD + Tyrosol <-> H+ + NADH + 4-Hydroxyphenylacetaldehyde | cytosol | 1.1.1.1 | WP_003808254.1 or WP_038444075.1 | -
rxn03282 | NAD + 5beta-Cholestane-3alpha,7alpha,26-triol <-> H+ + NADH + 3alpha,7alpha-Dihydroxy-5beta-cholestan-26-al | cytosol | 1.1.1.1 | WP_003808254.1 or WP_038444075.1 | -
3,4-Dihydroxyphenylethyleneglycol:NAD+ oxidoreductase | NAD + 3,4-Dihydroxyphenylethyleneglycol <-> H+ + NADH + 3,4-Dihydroxymandelaldehyde | cytosol | 1.1.1.1 | WP_003808254.1 or WP_038444075.1 | -
3,4-Dihydroxymandelaldehyde:NAD+ oxidoreductase | H2O + NAD + 3,4-Dihydroxymandelaldehyde <-> 2 H+ + NADH + Dihydroxymandelic acid | cytosol | 1.2.1.3 | WP_038444075.1 | -
3-Methoxy-4-hydroxyphenylglycolaldehyde:NAD+ oxidoreductase | H2O + NAD + 3-Methoxy-4-hydroxyphenylglycolaldehyde <-> 2 H+ + NADH + Vanillylmandelic acid | cytosol | 1.2.1.3 | WP_038444075.1 | -
3-Methylbutanol:NAD(P) oxidoreductase | NAD + Isoamyl alcohol <-> H+ + NADH + 3-Methylbutanal | cytosol | 1.1.1.1 | WP_003808254.1 or WP_038444075.1 | -
1-hydroxymethylnaphthalene:NAD+ oxidoreductase | NAD + 1-Naphthalenemethanol <-> H+ + NADH + 1-Naphthaldehyde | cytosol | 1.1.1.1 | WP_003808254.1 or WP_038444075.1 | -
(2-naphthyl)methanol:NAD+ oxidoreductase | NAD + (2-Naphthyl)methanol <-> H+ + NADH + 2-Naphthaldehyde | cytosol | 1.1.1.1 | WP_003808254.1 or WP_038444075.1 | -
Trichloroethanol:NAD+ oxidoreductase | H+ + NADH + Chloral hydrate -> H2O + NAD + Trichloroethanol | cytosol | 1.1.1.1 | WP_003808254.1 or WP_038444075.1 | -
alcophosphamide:NAD+ oxidoreductase | H+ + NADH + Aldophosphamide <-> NAD + Alcophosphamide | cytosol | 1.1.1.1 | WP_003808254.1 or WP_038444075.1 | -
2-phenyl-1,3-propanediol monocarbamate:NAD+ oxidoreductase | NAD + 2-Phenyl-1,3-propanediol monocarbamate <-> H+ + NADH + 3-Carbamoyl-2-phenylpropionaldehyde | cytosol | 1.1.1.1 | WP_003808254.1 or WP_038444075.1 | -
4-hydroxy-5-phenyltetrahydro-1,3-oxazin-2-one:NAD+ oxidoreductase | NAD + 4-Hydroxy-5-phenyltetrahydro-1,3-oxazin-2-one <-> H+ + NADH + 5-Phenyl-1,3-oxazinane-2,4-dione | cytosol | 1.1.1.1 | WP_003808254.1 or WP_038444075.1 | -
trans-3-Chloro-2-propene-1-ol:NAD+ oxidoreductase | NAD + trans-3-Chloro-2-propene-1-ol <-> H+ + NADH + 3-Chloroallyl aldehyde | cytosol | 1.1.1.1 | WP_003808254.1 or WP_038444075.1 | -
cis-3-Chloro-2-propene-1-ol:NAD+ oxidoreductase | NAD + cis-3-Chloro-2-propene-1-ol <-> H+ + NADH + cis-3-Chloroallyl aldehyde | cytosol | 1.1.1.1 | WP_003808254.1 or WP_038444075.1 | -